Cardiolipin Biosynthesis CL(i-12:0/i-22:0/a-13:0/18:2(9Z,11Z)) (SMP0054312, PW055220)

Organism: Homo sapiens
Category: Disease

Description
Cardiolipin (CL) is an important component of the inner mitochondrial membrane where it constitutes about 20% of the total lipid composition. It is essential for the optimal function of numerous enzymes that are involved in mitochondrial energy metabolism. (Wikipedia) Cardiolipin biosynthesis occurs mainly in the mitochondria, but there also exists an alternative synthesis route for CDP-diacylglycerol that takes place in the endoplasmic reticulum. This second route may supplement this pathway. All membrane-localized enzymes are coloured dark green in the image. First, dihydroxyacetone phosphate (or glycerone phosphate) from glycolysis is used by the cytosolic enzyme glycerol-3-phosphate dehydrogenase [NAD(+)] to synthesize sn-glycerol 3-phosphate. Second, the mitochondrial outer membrane enzyme glycerol-3-phosphate acyltransferase esterifies an acyl-group to the sn-1 position of sn-glycerol 3-phosphate to form 1-acyl-sn-glycerol 3-phosphate (lysophosphatidic acid or LPA). Third, the enzyme 1-acyl-sn-glycerol-3-phosphate acyltransferase converts LPA into phosphatidic acid (PA or 1,2-diacyl-sn-glycerol 3-phosphate) by esterifying an acyl-group to the sn-2 position of the glycerol backbone. PA is then transferred to the inner mitochondrial membrane to continue cardiolipin synthesis. Fourth, magnesium-dependent phosphatidate cytidylyltransferase catalyzes the conversion of PA into CDP-diacylglycerol. Fifth, CDP-diacylglycerol--glycerol-3-phosphate 3-phosphatidyltransferase synthesizes phosphatidylglycerophosphate (PGP). Sixth, phosphatidylglycerophosphatase and protein-tyrosine phosphatase dephosphorylates PGP to form phosphatidylglycerol (PG). Last, cardiolipin synthase catalyzes the synthesis of cardiolipin by transferring a phosphatidyl group from a second CDP-diacylglycerol to PG. It requires a divalent metal cation cofactor. Newly synthesized cardiolipins undergo remodeling, a process carried out by the enzyme tafazzin. A mutated tafazzin gene disrupts this post-synthetic remodeling and causes Barth syndrome (BTHS), an X-linked human disease (PMID: 16973164). BTHS patients seem to lack acyl specificity and consequently, many potential cardiolipin species can exist (PMID: 16226238).

Reactions
1. NADH + Dihydroxyacetone phosphate + Hydrogen Ion => NAD + Glycerol 3-phosphate; catalysed by Glycerol-3-phosphate dehydrogenase [NAD(+)], cytoplasmic (GPD1)
2. Isododecanoyl-CoA + Glycerol 3-phosphate => Coenzyme A + LPA(i-12:0/0:0); catalysed by Glycerol-3-phosphate acyltransferase 1, mitochondrial (GPAM)
3. LPA(i-12:0/0:0) + Isodocosanoyl-CoA => Coenzyme A + PA(i-12:0/i-22:0); catalysed by 1-acyl-sn-glycerol-3-phosphate acyltransferase epsilon (AGPAT5)
4. PA(i-12:0/i-22:0) + Cytidine triphosphate => CDP-DG(i-12:0/i-22:0) + Pyrophosphate; catalysed by Phosphatidate cytidylyltransferase 2 (CDS2); EC 2.7.7.41
5. CDP-DG(i-12:0/i-22:0) + Glycerol 3-phosphate => Cytidine monophosphate + PGP(i-12:0/i-22:0); catalysed by CDP-diacylglycerol--glycerol-3-phosphate 3-phosphatidyltransferase, mitochondrial (PGS1); EC 2.7.8.5
6. Water + PGP(i-12:0/i-22:0) => PG(i-12:0/i-22:0) + Phosphate; catalysed by Phosphatidylglycerophosphatase and protein-tyrosine phosphatase 1 (PTPMT1)
7. PG(i-12:0/i-22:0) + CDP-DG(a-13:0/18:2(9Z,11Z)) => Cytidine monophosphate + CL(i-12:0/i-22:0/a-13:0/18:2(9Z,11Z)); catalysed by Cardiolipin synthase (CRLS1)

Linked pathways
Glycolysis via Dihydroxyacetone phosphate

Proteins
Phosphatidate cytidylyltransferase 2 (CDS2, O95674); Cardiolipin synthase (CRLS1, Q9UJA2); CDP-diacylglycerol--glycerol-3-phosphate 3-phosphatidyltransferase, mitochondrial (PGS1, Q32NB8); Glycerol-3-phosphate acyltransferase 1, mitochondrial (GPAM, Q9HCL2); Glycerol-3-phosphate dehydrogenase [NAD(+)], cytoplasmic (GPD1, P21695); Phosphatidylglycerophosphatase and protein-tyrosine phosphatase 1 (PTPMT1, Q8WUK0); 1-acyl-sn-glycerol-3-phosphate acyltransferase epsilon (AGPAT5, Q9NUQ2)

Metabolites
CDP-DG(a-13:0/18:2(9Z,11Z)); CDP-DG(i-12:0/i-22:0); CL(i-12:0/i-22:0/a-13:0/18:2(9Z,11Z)); Coenzyme A; Cytidine monophosphate; Cytidine triphosphate; Dihydroxyacetone phosphate; Glycerol 3-phosphate; Hydrogen Ion; Isodocosanoyl-CoA; Isododecanoyl-CoA; LPA(i-12:0/0:0); NAD; NADH; PA(i-12:0/i-22:0); PG(i-12:0/i-22:0); PGP(i-12:0/i-22:0); Phosphate; Pyrophosphate; Water

References
PMID 16678169, PMID 21173190, PMID 22409430, PMID 18238778, PMID 16460752, PMID 24549054, PMID 7772607, PMID 14702039, PMID 17974005